One subsystem of KBase model GCF_000024065.1, a genome-scale metabolic model of Jonesia denitrificans DSM 20603: 5 reactions and 7 genes.
The model file names no subsystems; reactions are grouped by the subsystem or pathway that their identifiers have in BiGG, VMH, KEGG or MetaCyc, so a group may be only a fragment of its pathway.

1. hydrogen-peroxide:hydrogen-peroxide oxidoreductase, EC 1.11.1.21, 1.11.1.6
   2 H2O2 => 2 H2O + O2  (cytosol)
   Genes: JDEN_RS00290 and JDEN_RS05520 and JDEN_RS12845

2. 4-hydroxy-2-oxoglutarate glyoxylate-lyase (pyruvate-forming), EC 4.1.3.16, 4.1.3.42
   4-Hydroxy-2-oxoglutarate <=> Pyruvate + Glyoxalate  (cytosol)
   Genes: JDEN_RS11060

3. aldehyde dehydrogenase (glyoxylate, NAD)
   H2O + NAD + Glyoxalate <=> NADH + 2 H+ + Oxalate  (cytosol)
   Genes: JDEN_RS09900

4. 10-Formyltetrahydrofolate amidohydrolase, EC 3.5.1.10
   H2O + 10-Formyltetrahydrofolate => Formate + H+ + Tetrahydrofolate  (cytosol)
   Genes: JDEN_RS03475

5. 2-Phosphoglycolate phosphohydrolase, EC 3.1.3.18
   H2O + 2-Phosphoglycolate => Phosphate + Glycolate  (cytosol)
   Genes: JDEN_RS12270

Subsystem: Glyoxylate and dicarboxylate metabolism